A KEGG organism pathway
Organism: Psychromonas sp. CNPT3 (Prokaryotes > Bacteria > other Gammaproteobacteria > Psychromonas) (part 3 of 7)
Genes are placed on KEGG's reference pathway by orthology. The organism may not use every step.

Reaction sequence 28
2) (8S)-3',8-Cyclo-7,8-dihydroguanosine 5'-triphosphate <=> Precursor Z. (8S)-3',8-Cyclo-7,8-dihydroguanosine 5'-triphosphate + H2O <=> Precursor Z + Diphosphate (R11372, EC 4.6.1.17). Catalysed by cyclic pyranopterin monophosphate synthase: PCNPT3_06465.
3) Precursor Z <=> Molybdopterin. Precursor Z + 2 Thiocarboxy-[sulfur-carrier protein] <=> Molybdopterin + 2 Sulfur-carrier protein (R09395, EC 2.8.1.12). Catalysed by molybdopterin synthase catalytic subunit: PCNPT3_06455.
4) Molybdopterin <=> Adenylated molybdopterin. ATP + Molybdopterin <=> Diphosphate + Adenylated molybdopterin (R09726, EC 2.7.7.75). Catalysed by molybdopterin adenylyltransferase: PCNPT3_06470.
5) Adenylated molybdopterin <=> Molybdoenzyme molybdenum cofactor. Adenylated molybdopterin + Molybdate <=> Molybdoenzyme molybdenum cofactor + AMP + H2O (R09735, EC 2.10.1.1). Catalysed by molybdopterin molybdotransferase: PCNPT3_08165.

Reaction sequence 29
1) IMP <=> N6-(1,2-Dicarboxyethyl)-AMP. GTP + IMP + L-Aspartate <=> GDP + Orthophosphate + N6-(1,2-Dicarboxyethyl)-AMP (R01135, EC 6.3.4.4). Catalysed by adenylosuccinate synthase: PCNPT3_02225.
2) N6-(1,2-Dicarboxyethyl)-AMP <=> AMP. N6-(1,2-Dicarboxyethyl)-AMP <=> Fumarate + AMP (R01083, EC 4.3.2.2). Catalysed by adenylosuccinate lyase: PCNPT3_09845.
3) AMP <=> ADP. ATP + AMP <=> 2 ADP (R00127, EC 2.7.4.3). Catalysed by adenylate kinase: PCNPT3_09915.
4) ADP <=> ATP. ATP + NDP <=> ADP + Nucleoside triphosphate (R00331, EC 2.7.4.6). Catalysed by nucleoside-diphosphate kinase: PCNPT3_01525.

Reaction sequence 30
1) D-Ribulose 5-phosphate <=> D-Arabinose 5-phosphate. D-Arabinose 5-phosphate <=> D-Ribulose 5-phosphate (R01530, EC 5.3.1.13). Catalysed by arabinose-5-phosphate isomerase: PCNPT3_10675.
2) D-Arabinose 5-phosphate <=> 3-Deoxy-D-manno-octulosonate 8-phosphate. 3-Deoxy-D-manno-octulosonate 8-phosphate + Orthophosphate <=> Phosphoenolpyruvate + D-Arabinose 5-phosphate + H2O (R03254, EC 2.5.1.55). Catalysed by 2-dehydro-3-deoxyphosphooctonate aldolase (KDO 8-P synthase): PCNPT3_07505.
3) 3-Deoxy-D-manno-octulosonate 8-phosphate <=> 3-Deoxy-D-manno-octulosonate. 3-Deoxy-D-manno-octulosonate 8-phosphate + H2O <=> 3-Deoxy-D-manno-octulosonate + Orthophosphate (R03350, EC 3.1.3.45). Catalysed by 3-deoxy-D-manno-octulosonate 8-phosphate phosphatase (KDO 8-P phosphatase): PCNPT3_09770.
4) 3-Deoxy-D-manno-octulosonate <=> CMP-3-deoxy-D-manno-octulosonate. CTP + 3-Deoxy-D-manno-octulosonate <=> Diphosphate + CMP-3-deoxy-D-manno-octulosonate (R03351, EC 2.7.7.38). Catalysed by 3-deoxy-manno-octulosonate cytidylyltransferase (CMP-KDO synthetase): PCNPT3_04180.

Reaction sequence 31
1) D-Galactose <=> alpha-D-Galactose (R10619, EC 5.1.3.3). Catalysed by aldose 1-epimerase: PCNPT3_05735.
2) alpha-D-Galactose <=> alpha-D-Galactose 1-phosphate. ATP + alpha-D-Galactose <=> ADP + alpha-D-Galactose 1-phosphate (R01092, EC 2.7.1.6). Catalysed by galactokinase: PCNPT3_05730.
3) alpha-D-Galactose 1-phosphate + UDP-glucose <=> UDP-alpha-D-galactose + D-Glucose 1-phosphate. UDP-glucose + alpha-D-Galactose 1-phosphate <=> D-Glucose 1-phosphate + UDP-alpha-D-galactose (R00955, EC 2.7.7.12). Catalysed by UDPglucose--hexose-1-phosphate uridylyltransferase: PCNPT3_05725.
4) UDP-alpha-D-galactose <=> UDP-glucose. UDP-glucose <=> UDP-alpha-D-galactose (R00291, EC 5.1.3.2). Catalysed by UDP-glucose 4-epimerase: PCNPT3_01660, PCNPT3_05520, PCNPT3_05720.

Reaction sequence 32
1) 3-Methyl-2-oxobutanoic acid + Acetyl-CoA <=> alpha-Isopropylmalate. alpha-Isopropylmalate + CoA <=> Acetyl-CoA + 3-Methyl-2-oxobutanoic acid + H2O (R01213, EC 2.3.3.13). Catalysed by 2-isopropylmalate synthase: PCNPT3_07685.
2) alpha-Isopropylmalate => (2R,3S)-3-Isopropylmalate. alpha-Isopropylmalate <=> 2-Isopropylmaleate + H2O (R03968, EC 4.2.1.33). Catalysed by 3-isopropylmalate/(R)-2-methylmalate dehydratase large subunit: PCNPT3_07675; 3-isopropylmalate/(R)-2-methylmalate dehydratase small subunit: leuD (PCNPT3_07670). Then: (2R,3S)-3-Isopropylmalate <=> 2-Isopropylmaleate + H2O (R04001, EC 4.2.1.33). Catalysed by 3-isopropylmalate/(R)-2-methylmalate dehydratase large subunit: PCNPT3_07675; 3-isopropylmalate/(R)-2-methylmalate dehydratase small subunit: leuD.
3) (2R,3S)-3-Isopropylmalate <=> 4-Methyl-2-oxopentanoate. (2R,3S)-3-Isopropylmalate + NAD+ <=> (2S)-2-Isopropyl-3-oxosuccinate + NADH + H+ (R04426, EC 1.1.1.85). Catalysed by 3-isopropylmalate dehydrogenase: PCNPT3_07680. Then: 4-Methyl-2-oxopentanoate + CO2 <=> (2S)-2-Isopropyl-3-oxosuccinate (R01652). Non-enzymatic.

Reaction sequence 33
1) Octanoyl-[acp] <=> [Lipoyl-carrier protein E2]-N6-octanoyl-L-lysine. Octanoyl-[acp] + Lipoyl-carrier protein E2 <=> [Lipoyl-carrier protein E2]-N6-octanoyl-L-lysine + Acyl-carrier protein (R12427, EC 2.3.1.181). Catalysed by lipoyl(octanoyl) transferase: PCNPT3_10640.
2) [Lipoyl-carrier protein E2]-N6-octanoyl-L-lysine <=> Enzyme N6-(dihydrolipoyl)lysine. [Lipoyl-carrier protein E2]-N6-octanoyl-L-lysine + [Fe-S] cluster scaffold protein carrying a [4Fe-4S]2+ cluster + 2 S-Adenosyl-L-methionine + 2 Reduced [2Fe-2S] ferredoxin + 8 H+ <=> Enzyme N6-(dihydrolipoyl)lysine + [Fe-S] cluster scaffold protein + 2 Hydrogen sulfide + 4 Fe2+ + 2 L-Methionine + 2 5'-Deoxyadenosine + 2 Oxidized [2Fe-2S] ferredoxin (R12423, EC 2.8.1.8). Catalysed by lipoyl synthase: PCNPT3_10645.
3) From the substrate of step 1: Octanoyl-[acp] <=> [Glycine cleavage system H]-N6-octanoyl-L-lysine. Octanoyl-[acp] + Glycine cleavage system H <=> [Glycine cleavage system H]-N6-octanoyl-L-lysine + Acyl-carrier protein (R12428, EC 2.3.1.181). Catalysed by lipoyl(octanoyl) transferase: PCNPT3_10640.
4) [Glycine cleavage system H]-N6-octanoyl-L-lysine <=> Dihydrolipoylprotein. [Glycine cleavage system H]-N6-octanoyl-L-lysine + [Fe-S] cluster scaffold protein carrying a [4Fe-4S]2+ cluster + 2 S-Adenosyl-L-methionine + 2 Reduced [2Fe-2S] ferredoxin + 8 H+ <=> Dihydrolipoylprotein + [Fe-S] cluster scaffold protein + 2 Hydrogen sulfide + 4 Fe2+ + 2 L-Methionine + 2 5'-Deoxyadenosine + 2 Oxidized [2Fe-2S] ferredoxin (R12424, EC 2.8.1.8). Catalysed by lipoyl synthase: PCNPT3_10645.

Reaction sequence 34
1) 5-(2-Hydroxyethyl)-4-methylthiazole <=> 4-Methyl-5-(2-phosphooxyethyl)thiazole. ATP + 5-(2-Hydroxyethyl)-4-methylthiazole <=> ADP + 4-Methyl-5-(2-phosphooxyethyl)thiazole (R04448, EC 2.7.1.50). Catalysed by hydroxyethylthiazole kinase: PCNPT3_05615.
2) New starting compound: 4-Amino-5-hydroxymethyl-2-methylpyrimidine <=> 4-Amino-2-methyl-5-(phosphooxymethyl)pyrimidine. ATP + 4-Amino-5-hydroxymethyl-2-methylpyrimidine <=> ADP + 4-Amino-2-methyl-5-(phosphooxymethyl)pyrimidine (R03471, EC 2.7.1.49). Catalysed by hydroxymethylpyrimidine/phosphomethylpyrimidine kinase: PCNPT3_05590; hydroxymethylpyrimidine kinase / phosphomethylpyrimidine kinase / thiamine-phosphate diphosphorylase: PCNPT3_11290.
3) 4-Amino-2-methyl-5-(phosphooxymethyl)pyrimidine <=> 4-Amino-5-hydroxymethyl-2-methylpyrimidine diphosphate. ATP + 4-Amino-2-methyl-5-(phosphooxymethyl)pyrimidine <=> ADP + 4-Amino-5-hydroxymethyl-2-methylpyrimidine diphosphate (R04509, EC 2.7.4.7). Catalysed by hydroxymethylpyrimidine/phosphomethylpyrimidine kinase: PCNPT3_05590; hydroxymethylpyrimidine kinase / phosphomethylpyrimidine kinase / thiamine-phosphate diphosphorylase: PCNPT3_11290.
4) 4-Amino-5-hydroxymethyl-2-methylpyrimidine diphosphate + 4-Methyl-5-(2-phosphooxyethyl)thiazole <=> Thiamin monophosphate. 4-Amino-5-hydroxymethyl-2-methylpyrimidine diphosphate + 4-Methyl-5-(2-phosphooxyethyl)thiazole <=> Diphosphate + Thiamin monophosphate (R03223, EC 2.5.1.3). Catalysed by hydroxymethylpyrimidine kinase / phosphomethylpyrimidine kinase / thiamine-phosphate diphosphorylase: PCNPT3_11290.

Reaction sequence 35
1) 3-Phospho-D-glycerate <=> 3-Phosphonooxypyruvate. 3-Phospho-D-glycerate + NAD+ <=> 3-Phosphonooxypyruvate + NADH + H+ (R01513, EC 1.1.1.95). Catalysed by D-3-phosphoglycerate dehydrogenase / 2-oxoglutarate reductase: PCNPT3_10775.
2) 3-Phosphonooxypyruvate <=> O-Phospho-L-serine. O-Phospho-L-serine + 2-Oxoglutarate <=> 3-Phosphonooxypyruvate + L-Glutamate (R04173, EC 2.6.1.52). Catalysed by phosphoserine aminotransferase: PCNPT3_03335.
3) O-Phospho-L-serine <=> L-Serine. O-Phospho-L-serine + H2O <=> L-Serine + Orthophosphate (R00582, EC 3.1.3.3). Catalysed by phosphoserine phosphatase: PCNPT3_07150.

Reaction sequence 36
1) Chorismate <=> Prephenate (R01715, EC 5.4.99.5). Catalysed by chorismate mutase / prephenate dehydrogenase: tyrA (PCNPT3_02445).
2) Prephenate <=> Phenylpyruvate. Prephenate <=> Phenylpyruvate + H2O + CO2 (R01373, EC 4.2.1.51). Catalysed by prephenate dehydratase: PCNPT3_02825.
3) Phenylpyruvate <=> L-Phenylalanine. L-Phenylalanine + 2-Oxoglutarate <=> Phenylpyruvate + L-Glutamate (R00694, EC 2.6.1.57, 2.6.1.9). Catalysed by histidinol-phosphate aminotransferase: PCNPT3_03340, PCNPT3_07385; aromatic-amino-acid transaminase: PCNPT3_05960.

Reaction sequence 37
1) Chorismate <=> Prephenate. Reaction R01715 (tyrA), as in step 1 of reaction sequence 36.
2) Prephenate <=> 3-(4-Hydroxyphenyl)pyruvate. Prephenate + NAD+ <=> 3-(4-Hydroxyphenyl)pyruvate + CO2 + NADH + H+ (R01728, EC 1.3.1.12). Catalysed by chorismate mutase / prephenate dehydrogenase: tyrA.
3) 3-(4-Hydroxyphenyl)pyruvate <=> L-Tyrosine. L-Tyrosine + 2-Oxoglutarate <=> 3-(4-Hydroxyphenyl)pyruvate + L-Glutamate (R00734, EC 2.6.1.57, 2.6.1.9). Catalysed by histidinol-phosphate aminotransferase: PCNPT3_03340, PCNPT3_07385; aromatic-amino-acid transaminase: PCNPT3_05960.

Reaction sequence 38
1) L-Glutamate <=> L-Glutamyl 5-phosphate. ATP + L-Glutamate <=> ADP + L-Glutamyl 5-phosphate (R00239, EC 2.7.2.11). Catalysed by glutamate 5-kinase: PCNPT3_10135.
2) L-Glutamyl 5-phosphate <=> L-Glutamate 5-semialdehyde. L-Glutamate 5-semialdehyde + Orthophosphate + NADP+ <=> L-Glutamyl 5-phosphate + NADPH + H+ (R03313, EC 1.2.1.41). Catalysed by glutamate-5-semialdehyde dehydrogenase: proA (PCNPT3_10130).
3) L-Glutamate 5-semialdehyde <=> (S)-1-Pyrroline-5-carboxylate. L-Glutamate 5-semialdehyde <=> (S)-1-Pyrroline-5-carboxylate + H2O (R03314). Non-enzymatic.
4) (S)-1-Pyrroline-5-carboxylate <=> L-Proline. L-Proline + NADP+ <=> (S)-1-Pyrroline-5-carboxylate + NADPH + H+ (R01251, EC 1.5.1.2). Catalysed by pyrroline-5-carboxylate reductase: PCNPT3_01575.

Reaction sequence 39
1) alpha-D-Glucose <=> alpha-D-Glucose 6-phosphate. Reaction R01786 (glk), as in step 1 of reaction sequence 6.
2) alpha-D-Glucose 6-phosphate <=> D-Glucose 1-phosphate. D-Glucose 1-phosphate <=> alpha-D-Glucose 6-phosphate (R00959, EC 5.4.2.2). Catalysed by phosphoglucomutase: PCNPT3_03065.
3) D-Glucose 1-phosphate <=> UDP-glucose. UTP + D-Glucose 1-phosphate <=> Diphosphate + UDP-glucose (R00289, EC 2.7.7.9). Catalysed by UTP--glucose-1-phosphate uridylyltransferase: PCNPT3_03960.

Reaction sequence 40
1) Nitrate <=> Nitrite. Nitrite + Acceptor + H2O <=> Nitrate + Reduced acceptor (R00798, EC 1.7.99.-). Catalysed by nitrate reductase (cytochrome): PCNPT3_06490; nitrate reductase (cytochrome), electron transfer subunit: PCNPT3_06485. Alternatively: 2 Ferrocytochrome + Nitrate <=> 2 Ferricytochrome + Nitrite + H2O (R03071, EC 1.9.6.1). Catalysed by nitrate reductase (cytochrome): PCNPT3_06490.
2) Nitrite <=> Ammonia. Ammonia + 3 NAD+ + 2 H2O <=> Nitrite + 3 NADH + 3 H+ (R00787, EC 1.7.1.15). Catalysed by nitrite reductase (NADH) large subunit: PCNPT3_00740; nitrite reductase (NADH) small subunit: nirD (PCNPT3_00745).

Reaction sequence 41
1) Phosphatidate <=> CDP-diacylglycerol. CTP + Phosphatidate <=> Diphosphate + CDP-diacylglycerol (R01799, EC 2.7.7.41). Catalysed by phosphatidate cytidylyltransferase: PCNPT3_10220.
2) CDP-diacylglycerol <=> Phosphatidylserine. CDP-diacylglycerol + L-Serine <=> CMP + Phosphatidylserine (R01800, EC 2.7.8.8). Catalysed by CDP-diacylglycerol---serine O-phosphatidyltransferase: pssA (PCNPT3_05965).
3) Phosphatidylserine <=> Phosphatidylethanolamine. Phosphatidylserine <=> Phosphatidylethanolamine + CO2 (R02055, EC 4.1.1.65). Catalysed by phosphatidylserine decarboxylase: PCNPT3_01645.

Reaction sequence 42
1) Carbamoyl phosphate + L-Ornithine <=> L-Citrulline. Carbamoyl phosphate + L-Ornithine <=> Orthophosphate + L-Citrulline (R01398, EC 2.1.3.3). Catalysed by ornithine carbamoyltransferase: PCNPT3_02420.
2) L-Citrulline + L-Aspartate <=> N-(L-Arginino)succinate. ATP + L-Citrulline + L-Aspartate <=> AMP + Diphosphate + N-(L-Arginino)succinate (R01954, EC 6.3.4.5). Catalysed by argininosuccinate synthase: PCNPT3_01680.
3) N-(L-Arginino)succinate <=> L-Arginine + Fumarate. N-(L-Arginino)succinate <=> Fumarate + L-Arginine (R01086, EC 4.3.2.1). Catalysed by argininosuccinate lyase / amino-acid N-acetyltransferase: PCNPT3_01685.

Reaction sequence 43
1) L-Serine <=> O-Acetyl-L-serine. L-Serine + Acetyl-CoA <=> O-Acetyl-L-serine + CoA (R00586, EC 2.3.1.30). Catalysed by serine O-acetyltransferase: cysE (PCNPT3_02330).
2) O-Acetyl-L-serine + Hydrogen sulfide <=> L-Cysteine. O-Acetyl-L-serine + Hydrogen sulfide <=> L-Cysteine + Acetate (R00897, EC 2.5.1.47). Catalysed by cysteine synthase: PCNPT3_07105.

Reaction sequence 44
1) L-Glutamate <=> gamma-L-Glutamyl-L-cysteine. ATP + L-Glutamate + L-Cysteine <=> ADP + Orthophosphate + gamma-L-Glutamyl-L-cysteine (R00894, EC 6.3.2.2). Catalysed by glutamate---cysteine ligase: PCNPT3_11790.
2) gamma-L-Glutamyl-L-cysteine <=> Glutathione. ATP + gamma-L-Glutamyl-L-cysteine + Glycine <=> ADP + Orthophosphate + Glutathione (R00497, EC 6.3.2.3). Catalysed by glutathione synthase: PCNPT3_03820.

Reaction sequence 45
1) Acetyl-CoA <=> Acetyl phosphate. Acetyl-CoA + Orthophosphate <=> CoA + Acetyl phosphate (R00230, EC 2.3.1.8). Catalysed by phosphate acetyltransferase: PCNPT3_01960.
2) Acetyl phosphate <=> Acetate. ATP + Acetate <=> ADP + Acetyl phosphate (R00315, EC 2.7.2.1). Catalysed by acetate kinase: PCNPT3_01965, PCNPT3_04990.

Reaction sequence 46
1) L-Proline <=> (S)-1-Pyrroline-5-carboxylate. L-Proline + Quinone <=> (S)-1-Pyrroline-5-carboxylate + Hydroquinone (R01253, EC 1.5.5.2). Catalysed by RHH-type transcriptional regulator, proline utilization regulon repressor / proline dehydrogenase / delta 1-pyrroline-5-carboxylate dehydrogenase: PCNPT3_01920.
2) (S)-1-Pyrroline-5-carboxylate <=> L-Glutamate 5-semialdehyde. L-Glutamate 5-semialdehyde <=> (S)-1-Pyrroline-5-carboxylate + H2O (R03314). Non-enzymatic.
3) L-Glutamate 5-semialdehyde <=> L-Glutamate. L-Glutamate 5-semialdehyde + NADP+ + H2O <=> L-Glutamate + NADPH + H+ (R13148, EC 1.2.1.88). Catalysed by RHH-type transcriptional regulator, proline utilization regulon repressor / proline dehydrogenase / delta 1-pyrroline-5-carboxylate dehydrogenase: PCNPT3_01920.

Reaction sequence 47
1) UDP-glucose <=> UDP-glucuronate. UDP-glucose + H2O + 2 NAD+ <=> UDP-glucuronate + 2 NADH + 2 H+ (R00286, EC 1.1.1.22). Catalysed by UDPglucose 6-dehydrogenase: PCNPT3_11680.
2) UDP-glucuronate <=> UDP-D-galacturonate (R01385, EC 5.1.3.6). Catalysed by UDP-glucuronate 4-epimerase: PCNPT3_02605.

Reaction sequence 48
1) UDP-N-acetyl-alpha-D-glucosamine <=> UDP-N-acetyl-D-mannosamine (R00420, EC 5.1.3.14). Catalysed by UDP-N-acetylglucosamine 2-epimerase (non-hydrolysing): PCNPT3_01340, PCNPT3_05445, PCNPT3_11750.
2) UDP-N-acetyl-D-mannosamine <=> UDP-N-acetyl-D-mannosaminouronate. UDP-N-acetyl-D-mannosamine + 2 NAD+ + H2O <=> UDP-N-acetyl-D-mannosaminouronate + 2 NADH + 2 H+ (R03317, EC 1.1.1.336). Catalysed by UDP-N-acetyl-D-mannosaminuronic acid dehydrogenase: PCNPT3_01335, wecC (PCNPT3_05450), wecC (PCNPT3_11745).

Reaction sequence 49 (genes listed for only part of it)
1) Palmitoyl-CoA <=> trans-Hexadec-2-enoyl-CoA. Reaction R01279. No gene is listed for this step.
2) trans-Hexadec-2-enoyl-CoA <=> (S)-3-Hydroxyhexadecanoyl-CoA. (S)-3-Hydroxyhexadecanoyl-CoA <=> trans-Hexadec-2-enoyl-CoA + H2O (R04738, EC 4.2.1.17). Catalysed by 3-hydroxyacyl-CoA dehydrogenase / enoyl-CoA hydratase / 3-hydroxybutyryl-CoA epimerase: PCNPT3_06870.
3) (S)-3-Hydroxyhexadecanoyl-CoA <=> 3-Oxopalmitoyl-CoA. (S)-3-Hydroxyhexadecanoyl-CoA + NAD+ <=> 3-Oxopalmitoyl-CoA + NADH + H+ (R04737, EC 1.1.1.35). Catalysed by 3-hydroxyacyl-CoA dehydrogenase / enoyl-CoA hydratase / 3-hydroxybutyryl-CoA epimerase: PCNPT3_06870.
4) 3-Oxopalmitoyl-CoA <=> Tetradecanoyl-CoA + Acetyl-CoA. Tetradecanoyl-CoA + Acetyl-CoA <=> CoA + 3-Oxopalmitoyl-CoA (R03991, EC 2.3.1.16). Catalysed by acetyl-CoA acyltransferase: PCNPT3_06865.
5) Tetradecanoyl-CoA <=> trans-Tetradec-2-enoyl-CoA. Reaction R03990. No gene is listed for this step.
6) trans-Tetradec-2-enoyl-CoA <=> (S)-3-Hydroxytetradecanoyl-CoA. (S)-3-Hydroxytetradecanoyl-CoA <=> trans-Tetradec-2-enoyl-CoA + H2O (R04740, EC 4.2.1.17). Catalysed by 3-hydroxyacyl-CoA dehydrogenase / enoyl-CoA hydratase / 3-hydroxybutyryl-CoA epimerase: PCNPT3_06870.
7) (S)-3-Hydroxytetradecanoyl-CoA <=> 3-Oxotetradecanoyl-CoA. (S)-3-Hydroxytetradecanoyl-CoA + NAD+ <=> 3-Oxotetradecanoyl-CoA + NADH (R04739, EC 1.1.1.35). Catalysed by 3-hydroxyacyl-CoA dehydrogenase / enoyl-CoA hydratase / 3-hydroxybutyryl-CoA epimerase: PCNPT3_06870.
8) 3-Oxotetradecanoyl-CoA <=> Lauroyl-CoA + Acetyl-CoA. Lauroyl-CoA + Acetyl-CoA <=> CoA + 3-Oxotetradecanoyl-CoA (R03858, EC 2.3.1.16). Catalysed by acetyl-CoA acyltransferase: PCNPT3_06865.
9) Lauroyl-CoA <=> 2-trans-Dodecenoyl-CoA. Reaction R03857. No gene is listed for this step.
10) 2-trans-Dodecenoyl-CoA <=> (S)-3-Hydroxydodecanoyl-CoA. (S)-3-Hydroxydodecanoyl-CoA <=> 2-trans-Dodecenoyl-CoA + H2O (R04170, EC 4.2.1.17). Catalysed by 3-hydroxyacyl-CoA dehydrogenase / enoyl-CoA hydratase / 3-hydroxybutyryl-CoA epimerase: PCNPT3_06870.
11) (S)-3-Hydroxydodecanoyl-CoA <=> 3-Oxododecanoyl-CoA. (S)-3-Hydroxydodecanoyl-CoA + NAD+ <=> 3-Oxododecanoyl-CoA + NADH + H+ (R04741, EC 1.1.1.35). Catalysed by 3-hydroxyacyl-CoA dehydrogenase / enoyl-CoA hydratase / 3-hydroxybutyryl-CoA epimerase: PCNPT3_06870.
12) 3-Oxododecanoyl-CoA <=> Decanoyl-CoA + Acetyl-CoA. Decanoyl-CoA + Acetyl-CoA <=> CoA + 3-Oxododecanoyl-CoA (R04742, EC 2.3.1.16). Catalysed by acetyl-CoA acyltransferase: PCNPT3_06865.
13) Decanoyl-CoA <=> trans-Dec-2-enoyl-CoA. Reaction R04754. No gene is listed for this step.
14) trans-Dec-2-enoyl-CoA <=> (S)-Hydroxydecanoyl-CoA. (S)-Hydroxydecanoyl-CoA <=> trans-Dec-2-enoyl-CoA + H2O (R04744, EC 4.2.1.17). Catalysed by 3-hydroxyacyl-CoA dehydrogenase / enoyl-CoA hydratase / 3-hydroxybutyryl-CoA epimerase: PCNPT3_06870.
15) (S)-Hydroxydecanoyl-CoA <=> 3-Oxodecanoyl-CoA. Reaction R04743. No gene is listed for this step.
16) 3-Oxodecanoyl-CoA <=> Octanoyl-CoA + Acetyl-CoA. Octanoyl-CoA + Acetyl-CoA <=> CoA + 3-Oxodecanoyl-CoA (R03778, EC 2.3.1.16). Catalysed by acetyl-CoA acyltransferase: PCNPT3_06865.
17) Octanoyl-CoA <=> trans-Oct-2-enoyl-CoA. Reaction R03777. No gene is listed for this step.
18) trans-Oct-2-enoyl-CoA <=> (S)-3-Hydroxyoctanoyl-CoA. (S)-3-Hydroxyoctanoyl-CoA <=> trans-Oct-2-enoyl-CoA + H2O (R04746, EC 4.2.1.17). Catalysed by 3-hydroxyacyl-CoA dehydrogenase / enoyl-CoA hydratase / 3-hydroxybutyryl-CoA epimerase: PCNPT3_06870.
19) (S)-3-Hydroxyoctanoyl-CoA <=> 3-Oxooctanoyl-CoA. (S)-3-Hydroxyoctanoyl-CoA + NAD+ <=> 3-Oxooctanoyl-CoA + NADH + H+ (R04745, EC 1.1.1.35). Catalysed by 3-hydroxyacyl-CoA dehydrogenase / enoyl-CoA hydratase / 3-hydroxybutyryl-CoA epimerase: PCNPT3_06870.
20) 3-Oxooctanoyl-CoA <=> Hexanoyl-CoA + Acetyl-CoA. Hexanoyl-CoA + Acetyl-CoA <=> CoA + 3-Oxooctanoyl-CoA (R04747, EC 2.3.1.16). Catalysed by acetyl-CoA acyltransferase: PCNPT3_06865.
21) Hexanoyl-CoA <=> trans-Hex-2-enoyl-CoA. Reaction R04751. No gene is listed for this step.
22) trans-Hex-2-enoyl-CoA <=> (S)-Hydroxyhexanoyl-CoA. (S)-Hydroxyhexanoyl-CoA <=> trans-Hex-2-enoyl-CoA + H2O (R04749, EC 4.2.1.17). Catalysed by 3-hydroxyacyl-CoA dehydrogenase / enoyl-CoA hydratase / 3-hydroxybutyryl-CoA epimerase: PCNPT3_06870.
23) (S)-Hydroxyhexanoyl-CoA <=> 3-Oxohexanoyl-CoA. (S)-Hydroxyhexanoyl-CoA + NAD+ <=> 3-Oxohexanoyl-CoA + NADH + H+ (R04748, EC 1.1.1.35). Catalysed by 3-hydroxyacyl-CoA dehydrogenase / enoyl-CoA hydratase / 3-hydroxybutyryl-CoA epimerase: PCNPT3_06870.
24) 3-Oxohexanoyl-CoA <=> Butanoyl-CoA + Acetyl-CoA. Acetyl-CoA + Butanoyl-CoA <=> CoA + 3-Oxohexanoyl-CoA (R01177, EC 2.3.1.16). Catalysed by acetyl-CoA acyltransferase: PCNPT3_06865.
25) Butanoyl-CoA <=> Crotonoyl-CoA. Reaction R01175. No gene is listed for this step.
26) Crotonoyl-CoA <=> (S)-3-Hydroxybutanoyl-CoA. (S)-3-Hydroxybutanoyl-CoA <=> Crotonoyl-CoA + H2O (R03026, EC 4.2.1.17). Catalysed by 3-hydroxyacyl-CoA dehydrogenase / enoyl-CoA hydratase / 3-hydroxybutyryl-CoA epimerase: PCNPT3_06870.
27) (S)-3-Hydroxybutanoyl-CoA <=> Acetoacetyl-CoA. (S)-3-Hydroxybutanoyl-CoA + NAD+ <=> Acetoacetyl-CoA + NADH + H+ (R01975, EC 1.1.1.35). Catalysed by 3-hydroxyacyl-CoA dehydrogenase / enoyl-CoA hydratase / 3-hydroxybutyryl-CoA epimerase: PCNPT3_06870.
28) Acetoacetyl-CoA <=> Acetyl-CoA. 2 Acetyl-CoA <=> CoA + Acetoacetyl-CoA (R00238, EC 2.3.1.16). Catalysed by acetyl-CoA acyltransferase: PCNPT3_06865.

Reaction sequence 50 (genes listed for only part of it)
1) 5-Phospho-alpha-D-ribose 1-diphosphate + L-Glutamine <=> 5-Phosphoribosylamine. 5-Phosphoribosylamine + Diphosphate + L-Glutamate <=> L-Glutamine + 5-Phospho-alpha-D-ribose 1-diphosphate + H2O (R01072, EC 2.4.2.14). Catalysed by amidophosphoribosyltransferase: PCNPT3_06015.
2) 5-Phosphoribosylamine <=> 5'-Phosphoribosylglycinamide. ATP + 5-Phosphoribosylamine + Glycine <=> ADP + Orthophosphate + 5'-Phosphoribosylglycinamide (R04144, EC 6.3.4.13). Catalysed by phosphoribosylamine---glycine ligase: PCNPT3_01835.
3) 5'-Phosphoribosylglycinamide <=> 5'-Phosphoribosyl-N-formylglycinamide. 10-Formyltetrahydrofolate + 5'-Phosphoribosylglycinamide <=> Tetrahydrofolate + 5'-Phosphoribosyl-N-formylglycinamide (R04325, EC 2.1.2.2). Catalysed by phosphoribosylglycinamide formyltransferase 1: PCNPT3_03975. Alternatively: Formate + ATP + 5'-Phosphoribosylglycinamide <=> ADP + Orthophosphate + 5'-Phosphoribosyl-N-formylglycinamide (R06974, EC 6.3.1.21). Catalysed by phosphoribosylglycinamide formyltransferase 2: PCNPT3_05700.
4) 5'-Phosphoribosyl-N-formylglycinamide <=> 2-(Formamido)-N1-(5'-phosphoribosyl)acetamidine. ATP + 5'-Phosphoribosyl-N-formylglycinamide + L-Glutamine + H2O <=> ADP + Orthophosphate + 2-(Formamido)-N1-(5'-phosphoribosyl)acetamidine + L-Glutamate (R04463, EC 6.3.5.3). Catalysed by phosphoribosylformylglycinamidine synthase: PCNPT3_01545.
5) 2-(Formamido)-N1-(5'-phosphoribosyl)acetamidine <=> Aminoimidazole ribotide. ATP + 2-(Formamido)-N1-(5'-phosphoribosyl)acetamidine <=> ADP + Orthophosphate + Aminoimidazole ribotide (R04208, EC 6.3.3.1). Catalysed by phosphoribosylformylglycinamidine cyclo-ligase: PCNPT3_03980.
6) Aminoimidazole ribotide <=> 5-Carboxyamino-1-(5-phospho-D-ribosyl)imidazole. Reaction R07404. No gene is listed for this step.
7) 5-Carboxyamino-1-(5-phospho-D-ribosyl)imidazole <=> 1-(5-Phospho-D-ribosyl)-5-amino-4-imidazolecarboxylate (R07405, EC 5.4.99.18). Catalysed by 5-(carboxyamino)imidazole ribonucleotide mutase: PCNPT3_00660.
8) 1-(5-Phospho-D-ribosyl)-5-amino-4-imidazolecarboxylate <=> 1-(5'-Phosphoribosyl)-5-amino-4-(N-succinocarboxamide)-imidazole. ATP + 1-(5-Phospho-D-ribosyl)-5-amino-4-imidazolecarboxylate + L-Aspartate <=> ADP + Orthophosphate + 1-(5'-Phosphoribosyl)-5-amino-4-(N-succinocarboxamide)-imidazole (R04591, EC 6.3.2.6). Catalysed by phosphoribosylaminoimidazole-succinocarboxamide synthase: PCNPT3_06305.
9) 1-(5'-Phosphoribosyl)-5-amino-4-(N-succinocarboxamide)-imidazole <=> 1-(5'-Phosphoribosyl)-5-amino-4-imidazolecarboxamide. 1-(5'-Phosphoribosyl)-5-amino-4-(N-succinocarboxamide)-imidazole <=> Fumarate + 1-(5'-Phosphoribosyl)-5-amino-4-imidazolecarboxamide (R04559, EC 4.3.2.2). Catalysed by adenylosuccinate lyase: PCNPT3_09845.
10) 1-(5'-Phosphoribosyl)-5-amino-4-imidazolecarboxamide <=> 1-(5'-Phosphoribosyl)-5-formamido-4-imidazolecarboxamide. 10-Formyltetrahydrofolate + 1-(5'-Phosphoribosyl)-5-amino-4-imidazolecarboxamide <=> Tetrahydrofolate + 1-(5'-Phosphoribosyl)-5-formamido-4-imidazolecarboxamide (R04560, EC 2.1.2.3). Catalysed by phosphoribosylaminoimidazolecarboxamide formyltransferase / IMP cyclohydrolase: PCNPT3_01830.
11) 1-(5'-Phosphoribosyl)-5-formamido-4-imidazolecarboxamide <=> IMP. IMP + H2O <=> 1-(5'-Phosphoribosyl)-5-formamido-4-imidazolecarboxamide (R01127, EC 3.5.4.10). Catalysed by phosphoribosylaminoimidazolecarboxamide formyltransferase / IMP cyclohydrolase: PCNPT3_01830.

Reaction sequence 51 (genes listed for only part of it)
1) Pyruvate <=> (S)-2-Acetolactate. (S)-2-Acetolactate + CO2 <=> 2 Pyruvate (R00226, EC 2.2.1.6). Catalysed by acetolactate synthase I/II/III large subunit: PCNPT3_07655; acetolactate synthase II small subunit: PCNPT3_07650.
2) (S)-2-Acetolactate <=> 3-Hydroxy-3-methyl-2-oxobutanoic acid (R05071, EC 1.1.1.86). Catalysed by ketol-acid reductoisomerase: PCNPT3_07660.
3) 3-Hydroxy-3-methyl-2-oxobutanoic acid => (R)-2,3-Dihydroxy-3-methylbutanoate. (R)-2,3-Dihydroxy-3-methylbutanoate + NADP+ <=> 3-Hydroxy-3-methyl-2-oxobutanoic acid + NADPH + H+ (R04440, EC 1.1.1.86). Catalysed by ketol-acid reductoisomerase: PCNPT3_07660.
* Alternative to steps 2-3: (S)-2-Acetolactate => (R)-2,3-Dihydroxy-3-methylbutanoate. (R)-2,3-Dihydroxy-3-methylbutanoate + NADP+ <=> (S)-2-Acetolactate + NADPH + H+ (R04439, EC 1.1.1.86). Catalysed by ketol-acid reductoisomerase: PCNPT3_07660.
4) (R)-2,3-Dihydroxy-3-methylbutanoate <=> 3-Methyl-2-oxobutanoic acid. (R)-2,3-Dihydroxy-3-methylbutanoate <=> 3-Methyl-2-oxobutanoic acid + H2O (R04441, EC 4.2.1.9). Catalysed by dihydroxy-acid dehydratase: PCNPT3_07645.
5) 3-Methyl-2-oxobutanoic acid <=> L-Valine. Reaction R01214. No gene is listed for this step.
6) New starting compound: 2-Oxobutanoate <=> (S)-2-Aceto-2-hydroxybutanoate. Pyruvate + 2-Oxobutanoate <=> (S)-2-Aceto-2-hydroxybutanoate + CO2 (R08648, EC 2.2.1.6). Catalysed by acetolactate synthase I/II/III large subunit: PCNPT3_07655; acetolactate synthase II small subunit: PCNPT3_07650.
7) (S)-2-Aceto-2-hydroxybutanoate <=> (R)-3-Hydroxy-3-methyl-2-oxopentanoate (R05069, EC 1.1.1.86). Catalysed by ketol-acid reductoisomerase: PCNPT3_07660.
8) (R)-3-Hydroxy-3-methyl-2-oxopentanoate => (R)-2,3-Dihydroxy-3-methylpentanoate. (R)-2,3-Dihydroxy-3-methylpentanoate + NADP+ <=> (R)-3-Hydroxy-3-methyl-2-oxopentanoate + NADPH + H+ (R05068, EC 1.1.1.86). Catalysed by ketol-acid reductoisomerase: PCNPT3_07660.
9) (R)-2,3-Dihydroxy-3-methylpentanoate <=> (S)-3-Methyl-2-oxopentanoic acid. (R)-2,3-Dihydroxy-3-methylpentanoate <=> (S)-3-Methyl-2-oxopentanoic acid + H2O (R05070, EC 4.2.1.9). Catalysed by dihydroxy-acid dehydratase: PCNPT3_07645.
10) (S)-3-Methyl-2-oxopentanoic acid <=> L-Isoleucine. Reaction R02199. No gene is listed for this step.

Reaction sequence 52
1) L-Aspartate <=> 4-Phospho-L-aspartate. Reaction R00480 (PCNPT3_11800, thrA), as in step 1 of reaction sequence 18.
2) 4-Phospho-L-aspartate <=> L-Aspartate 4-semialdehyde. Reaction R02291 (PCNPT3_05890, PCNPT3_11450), as in step 2 of reaction sequence 18.

The pathway described above: Metabolic pathways - Psychromonas sp. CNPT3
KEGG pathway psy01100
